Cardiolipin Biosynthesis CL(14:0/16:1(9Z)/22:6(4Z,7Z,10Z,13Z,16Z,19Z)/16:1(9Z)) (SMP0274689)

Organism: Mus musculus
Category: Metabolite Pathway / Metabolic

Description:
Cardiolipin (CL) is an important component of the inner mitochondrial membrane where it constitutes about 20% of the total lipid composition. It is essential for the optimal function of numerous enzymes that are involved in mitochondrial energy metabolism (Wikipedia). Cardiolipin biosynthesis occurs mainly in the mitochondria, but there also exists an alternative synthesis route for CDP-diacylglycerol that takes place in the endoplasmic reticulum. This second route may supplement this pathway. All membrane-localized enzymes are coloured dark green in the image. First, dihydroxyacetone phosphate (or glycerone phosphate) from glycolysis is used by the cytosolic enzyme glycerol-3-phosphate dehydrogenase [NAD(+)] to synthesize sn-glycerol 3-phosphate. Second, the mitochondrial outer membrane enzyme glycerol-3-phosphate acyltransferase esterifies an acyl-group to the sn-1 position of sn-glycerol 3-phosphate to form 1-acyl-sn-glycerol 3-phosphate (lysophosphatidic acid or LPA). Third, the enzyme 1-acyl-sn-glycerol-3-phosphate acyltransferase converts LPA into phosphatidic acid (PA or 1,2-diacyl-sn-glycerol 3-phosphate) by esterifying an acyl-group to the sn-2 position of the glycerol backbone. PA is then transferred to the inner mitochondrial membrane to continue cardiolipin synthesis. Fourth, magnesium-dependent phosphatidate cytidylyltransferase catalyzes the conversion of PA into CDP-diacylglycerol. Fifth, CDP-diacylglycerol--glycerol-3-phosphate 3-phosphatidyltransferase synthesizes phosphatidylglycerophosphate (PGP). Sixth, phosphatidylglycerophosphatase and protein-tyrosine phosphatase dephosphorylates PGP to form phosphatidylglycerol (PG). Last, cardiolipin synthase catalyzes the synthesis of cardiolipin by transferring a phosphatidyl group from a second CDP-diacylglycerol to PG. It requires a divalent metal cation cofactor.

References:
PMID 3027100, PMID 3755721, PMID 3015943, PMID 1721057, PMID 16682971, PMID 16141072